Pathway: Mismatch repair - Rhodopseudomonas palustris DX-1
KEGG pathway rpx03430
Organism: Rhodopseudomonas palustris DX-1 (Prokaryotes > Bacteria > Alphaproteobacteria > Rhodopseudomonas)
Genes are placed on KEGG's reference pathway by orthology. The organism may not use every step.
Only part of this genome's gene assignments is listed here.
Class: Genetic Information Processing > Replication and repair

Genes:
* Rpdx1_1837: DNA ligase, NAD-dependent [K01972; EC 6.5.1.2]
* Rpdx1_2581: DNA polymerase III, alpha subunit [K02337; EC 2.7.7.7]
* Rpdx1_0002: DNA polymerase III, beta subunit [K02338; EC 2.7.7.7]
* Rpdx1_2368: DNA polymerase III chi subunit HolC [K02339; EC 2.7.7.7]
* Rpdx1_0337: DNA polymerase III, delta subunit [K02340; EC 2.7.7.7]
* Rpdx1_2726: DNA polymerase III subunit delta' [K02341; EC 2.7.7.7]
* Rpdx1_0325: DNA polymerase III, epsilon subunit [K02342; EC 2.7.7.7]
* Rpdx1_0696: DNA polymerase III, subunits gamma and tau [K02343; EC 2.7.7.7]
* Rpdx1_1331: exodeoxyribonuclease VII, large subunit [K03601; EC 3.1.11.6]
* Rpdx1_1116: exodeoxyribonuclease VII, small subunit [K03602; EC 3.1.11.6]
* Rpdx1_1850: UvrD/REP helicase [K03657; EC 5.6.2.4]
* Rpdx1_2702: UvrD/REP helicase [K03657; EC 5.6.2.4]
